Path2Models BMID000000141044: Reactions with no subsystem (part 1 of 5)
Organism: Acetobacter pasteurianus (strain NBRC 3283 / LMG 1513 / CCTM 1153)
732 reactions and 723 genes.

reaction | equation | compartment | EC | gene rule | PMID
R05062 | prop-2-ynal + pyrroloquinoline quinol(3-) <=> prop-2-yn-1-ol + pyrroloquinoline quinone | intracellular | 1.1.2.8, 1.1.99.8 | APA01_00870 or APA01_22100 | -
Cystathionine L-homocysteine-lyase (deaminating) | H2O + cystathionine <=> homocysteine zwitterion + NH4(+) + pyruvate | intracellular | 4.4.1.8 | APA01_11930 | -
MNXR21397_i | H(+) + diphosphate(3-) + N-acetylmuramoyl-L-alanyl-D-isoglutaminyl-N-(β-D-asparaginyl)-L-lysyl-D-alanyl-D-alanine-diphosphoundecaprenyl-N-acetylglucosamine + AMP <=> N-acetylmuramoyl-L-alanyl-D-isoglutaminyl-N-(β-D-asparatyl)-L-lysyl-D-alanyl-D-alanine-diphosphoundecaprenyl-N-acetylglucosamine + NH4(+) + ATP | intracellular | 6.3.1.- | MetaCyc_GI0T_1738_MONOMER | -
D-Amino-acid:oxygen oxidoreductase (deaminating) | H2O + dioxygen + a D-amino acid <=> NH4(+) + hydrogen peroxide + a 2-oxocarboxylate | intracellular | 1.4.3.2, 1.4.3.3 | MetaCyc_GI0T_497_MONOMER | -
2-oxo-acid carboxy-lyase (aldehyde-forming) | H(+) + a 2-oxocarboxylate <=> CO(2) + aldehyde | intracellular | 4.1.1.1 | MetaCyc_GI0T_2353_MONOMER | -
aldehyde:NADP+ oxidoreductase | H2O + aldehyde + NADP(+) <=> 2 H(+) + NADPH + fatty acid anion | intracellular | 1.2.1.4, 1.2.1.5 | MetaCyc_GI0T_2899_MONOMER or MetaCyc_GI0T_2744_MONOMER or MetaCyc_GI0T_24_MONOMER or MetaCyc_GI0T_464_MONOMER or MetaCyc_GI0T_466_MONOMER or MetaCyc_GI0T_467_MONOMER or MetaCyc_GI0T_581_MONOMER or MetaCyc_GI0T_815_MONOMER or MetaCyc_GI0T_1028_MONOMER or MetaCyc_GI0T_1029_MONOMER or MetaCyc_GI0T_1030_MONOMER or MetaCyc_GI0T_1317_MONOMER or MetaCyc_GI0T_1394_MONOMER or MetaCyc_GI0T_2045_MONOMER or MetaCyc_GI0T_2056_MONOMER or MetaCyc_GI0T_2213_MONOMER or MetaCyc_GI0T_2244_MONOMER or MetaCyc_GI0T_2381_MONOMER | -
N-Acyl-D-glutamate amidohydrolase | H2O + N-acyl-D-glutamates(2-) <=> D-glutamate + fatty acid anion | intracellular | 3.5.1.82 | MetaCyc_GI0T_1388_MONOMER or MetaCyc_GI0T_1390_MONOMER | -
MNXR61815_i | H2O + N-long-chain-fatty-acyl-L-glutamate <=> fatty acid anion + L-glutamate | intracellular | 3.5.1.55 | MetaCyc_GI0T_1388_MONOMER or MetaCyc_GI0T_1390_MONOMER | -
Monocarboxylic acid amide amidohydrolase | H2O + monocarboxylic acid amide <=> H(+) + NH4(+) + fatty acid anion | intracellular | 3.5.1.4 | MetaCyc_GI0T_3016_MONOMER or MetaCyc_GI0T_1289_MONOMER or MetaCyc_GI0T_1402_MONOMER or MetaCyc_GI0T_2079_MONOMER or MetaCyc_GI0T_2202_MONOMER | -
MNXR24226_i | H(+) + NH4(+) <=> NH4(+) | intracellular | - | - | -
ammonia monooxygenase | H2O + hydroxylamine + an oxidized electron acceptor <=> NH4(+) + AH2 + dioxygen | intracellular | 1.14.99.39 | - | -
succinate:acceptor oxidoreductase | AH2 + fumarate(2-) <=> succinate(2-) + an oxidized electron acceptor | intracellular | 1.3.99.1 | APA01_00310 or APA01_00320 or APA01_00330 or APA01_00340 or MetaCyc_GI0T_31_MONOMER | -
donor:hydrogen-peroxide oxidoreductase | 2 H2O + an oxidized electron acceptor <=> hydrogen peroxide + AH2 | intracellular | 1.11.1.16, 1.11.1.21, 1.11.1.7 | MetaCyc_GI0T_1320_MONOMER | -
MNXR62678_i | 3-oxo-23,24-bisnorchol-4-en-22-oyl-CoA + an oxidized electron acceptor <=> 3-oxo-23,24-bisnorchol-4,17(20)-dien-22-oyl-CoA + AH2 | intracellular | 1.3.99.- | MetaCyc_GI0T_571_MONOMER | -
MNXR22339_i | 3-oxo-23,24-bisnorchol-4,17(20)-dien-22-oyl-CoA + H2O <=> 3-oxo-23,24-bisnorchol-4-en-17-ol-22-oyl-CoA | intracellular | 4.2.1.- | - | -
MNXR62679_i | androstenedione + propanoyl-CoA <=> 3-oxo-23,24-bisnorchol-4-en-17-ol-22-oyl-CoA | intracellular | 2.3.1.- | - | -
MNXR57578_i | 2 H(+) + 2-iminoacetate + 5'-deoxyadenosine + L-methionine zwitterion + 4-methylphenol + an oxidized electron acceptor <=> S-adenosyl-L-methionine + AH2 + L-tyrosine zwitterion | intracellular | 4.1.99.19 | - | -
MNXR62673_i | 3-oxochol-4-en-24-oyl-CoA + an oxidized electron acceptor <=> 3-oxochol-4,22-dien-24-oyl-CoA + AH2 | intracellular | 1.3.99.- | - | -
MNXR22323_i | 3-oxochol-4,22-dien-24-oyl-CoA + H2O <=> 22-hydroxy-3-oxochol-4-en-24-oyl-CoA | intracellular | 4.2.1.- | - | -
MNXR22324_i | H(+) + NADH(2-) + 3,22-dioxochol-4-en-24-oyl-CoA <=> NAD(+) + 22-hydroxy-3-oxochol-4-en-24-oyl-CoA | intracellular | 1.1.1.35 | - | -
2-Propyn-1-al:NAD+ oxidoreductase | H2O + prop-2-ynal + NAD(+) <=> 2 H(+) + NADH(2-) + propynoate | intracellular | 1.2.1.3 | APA01_20430 | -
pyruvate:NAD+ 2-oxidoreductase (CoA-acetylating) | CoA + pyruvate + NAD(+) <=> NADH(2-) + CO(2) + acetyl-CoA(4-) | intracellular | 1.2.1.-, 1.2.1.51, 1.2.4.1, 1.8.1.4, 2.3.1.12 | APA01_05940 or APA01_05950 or APA01_05960 or APA01_07680 or APA01_12150 or APA01_12160 or APA01_12170 or APA01_12180 or MetaCyc_GI0T_1219_MONOMER | -
Acetyl-CoA:carbon-dioxide ligase (ADP-forming) | acetyl-CoA(4-) + Carboxybiotin-carboxyl-carrier protein <=> malonyl-CoA(5-) + Holo-[carboxylase] | intracellular | 6.4.1.2 | APA01_07900 or APA01_20730 or APA01_25200 or APA01_25210 or APA01_26080 | -
biotin-carboxyl-carrier-protein:carbon-dioxide ligase (ADP-forming) | ATP + bicarbonate + Holo-[carboxylase] <=> Carboxybiotin-carboxyl-carrier protein + ADP + phosphate | intracellular | 6.3.4.14 | APA01_20730 or APA01_25210 or APA01_07900 or APA01_25200 or APA01_26080 | -
MNXR22325_i | CoA + 3,22-dioxochol-4-en-24-oyl-CoA <=> acetyl-CoA(4-) + 3-oxo-23,24-bisnorchol-4-en-22-oyl-CoA | intracellular | 2.3.1.16 | - | -
MNXR61995_i | CoA + 3-oxo-fatty acyl-CoA(4-) <=> acetyl-CoA(4-) + a 2,3,4-saturated fatty acyl CoA | intracellular | 2.3.1.16 | - | -
MNXR61857_i | an oxidized electron-transfer flavoprotein + a 2,3,4-saturated fatty acyl CoA <=> a reduced electron-transfer flavoprotein + a trans-2-enoyl-CoA | intracellular | 1.3.8.- | MetaCyc_GI0T_571_MONOMER or MetaCyc_GI0T_1405_MONOMER or MetaCyc_GI0T_1420_MONOMER or MetaCyc_GI0T_1421_MONOMER or MetaCyc_GI0T_1555_MONOMER or MetaCyc_GI0T_2211_MONOMER | -
MNXR62076_i | an oxidized electron-transfer flavoprotein + propanoyl-CoA <=> a reduced electron-transfer flavoprotein + acryloyl-CoA(4-) | intracellular | 1.3.8.- | - | -
MNXR20180_i | crotonoyl-CoA(4-) + a reduced electron-transfer flavoprotein <=> an oxidized electron-transfer flavoprotein + butanoyl-CoA | intracellular | 1.3.8.1 | - | -
MNXR63112_i | an oxidized electron-transfer flavoprotein + decanoyl-CoA <=> a reduced electron-transfer flavoprotein + trans-dec-2-enoyl-CoA | intracellular | 1.3.8.7 | MetaCyc_GI0T_571_MONOMER or MetaCyc_GI0T_1405_MONOMER or MetaCyc_GI0T_1420_MONOMER or MetaCyc_GI0T_1421_MONOMER or MetaCyc_GI0T_1555_MONOMER or MetaCyc_GI0T_2211_MONOMER | -
MNXR62459_i | an oxidized electron-transfer flavoprotein + a medium-chain 2,3,4-saturated fatty acyl CoA <=> a reduced electron-transfer flavoprotein + a medium-chain trans-2,3-dehydroacyl-CoA | intracellular | 1.3.8.7 | MetaCyc_GI0T_571_MONOMER or MetaCyc_GI0T_1405_MONOMER or MetaCyc_GI0T_1420_MONOMER or MetaCyc_GI0T_1421_MONOMER or MetaCyc_GI0T_1555_MONOMER or MetaCyc_GI0T_2211_MONOMER | -
MNXR24757_i | H2O + an oxidized electron-transfer flavoprotein + sarcosine <=> a reduced electron-transfer flavoprotein + glycine + formaldehyde | intracellular | 1.5.8.3 | - | -
MNXR61470_i | a reduced electron-transfer flavoprotein + L-glutamine residue <=> an ubiquinol + an oxidized electron-transfer flavoprotein | intracellular | 1.5.5.1 | MetaCyc_GI0T_2566_MONOMER | -
MNXR63912_i | H(+) + NADH(2-) + L-glutamine residue <=> an ubiquinol + NAD(+) | intracellular | 1.6.5.3, 1.6.5.9 | MetaCyc_GI0T_599_MONOMER or MetaCyc_GI0T_1637_MONOMER or MetaCyc_GI0T_1639_MONOMER or MetaCyc_GI0T_1640_MONOMER or MetaCyc_GI0T_1642_MONOMER or MetaCyc_GI0T_1644_MONOMER or MetaCyc_GI0T_2055_MONOMER | -
MNXR63948_i | (S)-dihydroorotate + L-glutamine residue <=> an ubiquinol + orotate | intracellular | 1.3.5.2, 1.3.99.11 | MetaCyc_GI0T_252_MONOMER or MetaCyc_GI0T_1474_MONOMER | -
MNXR63984_i | H(+) + an ubiquinol + (S)-1-pyrroline-5-carboxylate <=> L-proline + L-glutamine residue | intracellular | - | MetaCyc_GI0T_705_MONOMER | -
MNXR62045_i | 5 H(+) + NADH(2-) + L-glutamine residue <=> 4 H(+) + an ubiquinol + NAD(+) | intracellular | 1.6.5.3 | MetaCyc_GI0T_599_MONOMER or MetaCyc_GI0T_781_MONOMER or MetaCyc_GI0T_1637_MONOMER or MetaCyc_GI0T_1639_MONOMER or MetaCyc_GI0T_1640_MONOMER or MetaCyc_GI0T_1642_MONOMER or MetaCyc_GI0T_1644_MONOMER or MetaCyc_GI0T_2055_MONOMER | -
MNXR62587_i | 5 H(+) + 2 H2O + 2 L-glutamine residue <=> 5 H(+) + 2 an ubiquinol + dioxygen | intracellular | 1.10.3.10, 1.10.3.11 | MetaCyc_GI0T_1540_MONOMER or MetaCyc_GI0T_1541_MONOMER or MetaCyc_GI0T_2151_MONOMER or MetaCyc_GI0T_2152_MONOMER | -
MNXR63906_i | 4 H(+) + 2 H2O + 2 L-glutamine residue <=> 4 H(+) + 2 an ubiquinol + dioxygen | intracellular | 1.10.3.- | MetaCyc_GI0T_1540_MONOMER or MetaCyc_GI0T_1541_MONOMER or MetaCyc_GI0T_2151_MONOMER or MetaCyc_GI0T_2152_MONOMER | -
MNXR61449_i | 2 a reduced c-type cytochrome + L-glutamine residue <=> an ubiquinol + 2 ferricytochrome c | intracellular | 1.10.2.2 | MetaCyc_GI0T_807_MONOMER or MetaCyc_GI0T_808_MONOMER or MetaCyc_GI0T_1861_MONOMER or MetaCyc_GI0T_1862_MONOMER or MetaCyc_GI0T_1863_MONOMER | -
MNXR64189_i | succinate(2-) + L-glutamine residue <=> an ubiquinol + fumarate(2-) | intracellular | 1.3.5.1 | MetaCyc_GI0T_31_MONOMER or MetaCyc_GI0T_32_MONOMER or MetaCyc_GI0T_33_MONOMER or MetaCyc_GI0T_34_MONOMER | -
MNXR62394_i | H2O + pyruvate + L-glutamine residue <=> CO(2) + an ubiquinol + acetate | intracellular | 1.2.5.1 | MetaCyc_GI0T_1219_MONOMER | -
MNXR62271_i | ethanol + L-glutamine residue <=> an ubiquinol + acetaldehyde | intracellular | 1.1.5.5 | MetaCyc_GI0T_2896_MONOMER or MetaCyc_GI0T_2743_MONOMER or MetaCyc_GI0T_25_MONOMER or MetaCyc_GI0T_86_MONOMER or MetaCyc_GI0T_87_MONOMER or MetaCyc_GI0T_325_MONOMER or MetaCyc_GI0T_465_MONOMER or MetaCyc_GI0T_707_MONOMER or MetaCyc_GI0T_859_MONOMER or MetaCyc_GI0T_1272_MONOMER or MetaCyc_GI0T_1392_MONOMER or MetaCyc_GI0T_1564_MONOMER or MetaCyc_GI0T_2214_MONOMER or MetaCyc_GI0T_2326_MONOMER or MetaCyc_GI0T_2488_MONOMER | -
MNXR63907_i | 8 H(+) + 2 H2O + 2 L-glutamine residue <=> 8 H(+) + 2 an ubiquinol + dioxygen | intracellular | 1.10.3.10 | MetaCyc_GI0T_90_MONOMER or MetaCyc_GI0T_91_MONOMER or MetaCyc_GI0T_92_MONOMER or MetaCyc_GI0T_93_MONOMER | -
MNXR61961_i | beta-D-glucose + L-glutamine residue <=> an ubiquinol + D-glucono-1,5-lactone | intracellular | 1.1.5.2 | - | -
MNXR63900_i | L-glutamine residue + sn-glycerol 3-phosphate(2-) <=> an ubiquinol + glycerone phosphate | intracellular | 1.1.5.3 | MetaCyc_GI0T_449_MONOMER or MetaCyc_GI0T_1259_MONOMER | -
MNXR55516_i | Ubiquinone-8 + sn-glycerol 3-phosphate(2-) <=> ubiquinol-8 + glycerone phosphate | intracellular | 1.1.5.3, 1.1.99.5 | MetaCyc_GI0T_449_MONOMER or MetaCyc_GI0T_1259_MONOMER | -
MNXR49865_i | glycerone phosphate + an electron-transfer-related quinol <=> an electron-transfer-related quinone + sn-glycerol 3-phosphate(2-) | intracellular | 1.1.5.3 | MetaCyc_GI0T_449_MONOMER or MetaCyc_GI0T_1259_MONOMER | -
MNXR49238_i | NH4(+) + pyruvate + an electron-transfer-related quinol <=> D-alanine zwitterion + H2O + an electron-transfer-related quinone | intracellular | 1.4.5.- | - | -
MNXR62325_i | H2O + an electron-transfer-related quinone + a D-amino acid <=> NH4(+) + a 2-oxocarboxylate + an electron-transfer-related quinol | intracellular | 1.4.5.1 | MetaCyc_GI0T_623_MONOMER or MetaCyc_GI0T_2503_MONOMER | -
D-amino-acid:(acceptor) oxidoreductase (deaminating) | H2O + a D-amino acid + an oxidized electron acceptor <=> H(+) + NH4(+) + AH2 + a 2-oxocarboxylate | intracellular | 1.4.99.1 | MetaCyc_GI0T_623_MONOMER or MetaCyc_GI0T_2503_MONOMER | -
MNXR62671_i | AH2 + 3-oxocholest-4,24-dien-26-oyl-CoA <=> 3-oxocholest-4-en-26-oyl-CoA + an oxidized electron acceptor | intracellular | 1.3.99.- | - | -
MNXR62670_i | 2 H(+) + 3-oxocholest-4-en-26-oate + CoA + ATP <=> diphosphate(3-) + AMP + 3-oxocholest-4-en-26-oyl-CoA | intracellular | 6.2.1.3 | MetaCyc_GI0T_1606_MONOMER | -
MNXR14612_i | diphosphate(3-) + RNA <=> RNA + ribonucleoside triphosphate | intracellular | 2.7.7.48, 2.7.7.6 | MetaCyc_GI0T_927_MONOMER or MetaCyc_GI0T_928_MONOMER or MetaCyc_GI0T_957_MONOMER | -
MNXR17217_i | RNA + ribonucleoside diphosphate <=> RNA + phosphate | intracellular | 2.7.7.56, 2.7.7.8 | MetaCyc_GI0T_63_MONOMER or MetaCyc_GI0T_2439_MONOMER | -
MNXR61660_i | RNA + H2O <=> a 3' phosphooligonucleotide + nucleoside 3'-phosphate | intracellular | 3.1.27.1, 3.1.27.5 | MetaCyc_GI0T_1518_MONOMER | -
ATP:nucleoside-diphosphate phosphotransferase | H(+) + ATP + ribonucleoside diphosphate <=> ribonucleoside triphosphate + ADP | intracellular | 2.7.4.6 | MetaCyc_GI0T_1963_MONOMER | -
MNXR24126_i | diphosphate(3-) + AMP + a tRNA 2-thiouridine34 + a [TusE sulfur carrier protein]-L-cysteine <=> a tRNA uridine34 + a [TusE sulfur carrier protein]-S-sulfanylcysteine + ATP | intracellular | - | MetaCyc_GI0T_2604_MONOMER | -
MNXR55347_i | diphosphate(3-) + AMP + α-linolenoyl-CoA <=> CoA + ATP + alpha-linolenate | intracellular | 6.2.1.3 | MetaCyc_GI0T_1606_MONOMER | -
MNXR63932_i | H(+) + a 1,2-diacylglycerol-3-phosphate + CTP(3-) <=> diphosphate(3-) + a CDP-2,3,4-saturated-diacylglycerol | intracellular | 2.7.7.41 | MetaCyc_GI0T_653_MONOMER | -
MNXR20784_i | H(+) + canavaninosuccinate + diphosphate(3-) + AMP <=> O-ureidohomoserine + ATP + L-aspartate(1-) | intracellular | 6.3.4.5 | MetaCyc_GI0T_1500_MONOMER | -
MNXR23556_i | carbamoyl phosphate(2-) + L-canaline <=> O-ureidohomoserine + phosphate | intracellular | 2.1.3.- | MetaCyc_GI0T_729_MONOMER | -
MNXR36924_i | an L-amino acid + L-aspartate(1-) <=> a dipetide with aspartate at N-terminal + H2O | intracellular | 3.4.13.21 | MetaCyc_GI0T_1086_MONOMER | -
MNXR2015_i | diphosphate(3-) + AMP + linoleoyl-CoA(4-) <=> CoA + linoleate + ATP | intracellular | 6.2.1.3 | MetaCyc_GI0T_1606_MONOMER | -
MNXR24017_i | diphosphate(3-) + a carboxy-adenylated-[ThiS sulfur-carrier protein] <=> a ThiS sulfur-carrier protein + ATP | intracellular | 2.7.7.73 | - | -
MNXR24802_i | 2-iminoacetate + 1-deoxy-D-xylulose 5-phosphate(2-) + a thiocarboxy-adenylated-[ThiS-Protein] <=> a ThiS sulfur-carrier protein + 2 H2O + (R,Z)- 2-(2-carboxy-4-methylthiazol-5(2H)-ylidene)ethyl phosphate | intracellular | 2.8.1.10 | MetaCyc_GI0T_1104_MONOMER | -
MNXR62641_i | 2 H(+) + 2-Methyl-4-amino-5-hydroxymethylpyrimidine diphosphate + (R,Z)- 2-(2-carboxy-4-methylthiazol-5(2H)-ylidene)ethyl phosphate <=> diphosphate(3-) + CO(2) + thiamine(1+) monophosphate(2-) | intracellular | 2.5.1.3 | MetaCyc_GI0T_261_MONOMER or MetaCyc_GI0T_1105_MONOMER | -
2-Oxoglutarate dehydrogenase complex | CoA + 2-oxoglutarate + NAD(+) <=> NADH(2-) + CO(2) + succinyl-CoA(5-) | intracellular | 1.2.1.52, 1.2.4.2, 1.8.1.4, 2.3.1.61 | APA01_07660 or APA01_07670 or APA01_07680 or APA01_12150 | -
2-oxoglutarate:[dihydrolipoyllysine-residue succinyltransferase]-lipoyllysine 2-oxidoreductase (decarboxylating, acceptor-succinylating) | 2 H(+) + 2-oxoglutarate + Enzyme N6-(lipoyl)lysine <=> CO(2) + [Dihydrolipoyllysine-residue succinyltransferase] S-succinyldihydrolipoyllysine | intracellular | 1.2.4.2 | APA01_07660 or APA01_07670 or APA01_07680 or APA01_12150 | -
R09094 | H(+) + formate <=> CO(2) + H2 | intracellular | - | APA01_14840 or APA01_14850 or APA01_14860 or MetaCyc_GI0T_1638_MONOMER | -
RXN-13158.c | NAD(+) + (2R,3S)-3-isopropylmalate(2-) <=> NADH(2-) + CO(2) + 4-methyl-2-oxopentanoate | intracellular | 1.1.1.85 | APA01_17110 or MetaCyc_GI0T_1713_MONOMER | -
MNXR22907_i | H(+) + 4-methyl-2-oxopentanoate <=> CO(2) + 3-methylbutanal | intracellular | 4.1.1.1 | MetaCyc_GI0T_2353_MONOMER | -
3-Methylbutanol:NAD(P) oxidoreductase | H(+) + NADH(2-) + 3-methylbutanal <=> isoamylol + NAD(+) | intracellular | 1.1.1.1, 1.1.1.265 | MetaCyc_GI0T_2896_MONOMER or MetaCyc_GI0T_2743_MONOMER or MetaCyc_GI0T_25_MONOMER or MetaCyc_GI0T_86_MONOMER or MetaCyc_GI0T_87_MONOMER or MetaCyc_GI0T_325_MONOMER or MetaCyc_GI0T_465_MONOMER or MetaCyc_GI0T_707_MONOMER or MetaCyc_GI0T_859_MONOMER or MetaCyc_GI0T_1272_MONOMER or MetaCyc_GI0T_1392_MONOMER or MetaCyc_GI0T_1564_MONOMER or MetaCyc_GI0T_2214_MONOMER or MetaCyc_GI0T_2326_MONOMER or MetaCyc_GI0T_2488_MONOMER | -
L-Histidinol:NAD+ oxidoreductase | 3 H(+) + 2 NADH(2-) + L-histidine zwitterion <=> L-histidinol(1+) + H2O + 2 NAD(+) | intracellular | 1.1.1.23 | APA01_19890 or MetaCyc_GI0T_1991_MONOMER | -
MNXR22914_i | H(+) + NADH(2-) + 3-methylthiopropanal <=> 3-methylthiopropanol + NAD(+) | intracellular | 1.1.1.1 | MetaCyc_GI0T_2896_MONOMER or MetaCyc_GI0T_2743_MONOMER or MetaCyc_GI0T_25_MONOMER or MetaCyc_GI0T_86_MONOMER or MetaCyc_GI0T_87_MONOMER or MetaCyc_GI0T_325_MONOMER or MetaCyc_GI0T_465_MONOMER or MetaCyc_GI0T_707_MONOMER or MetaCyc_GI0T_859_MONOMER or MetaCyc_GI0T_1272_MONOMER or MetaCyc_GI0T_1392_MONOMER or MetaCyc_GI0T_1564_MONOMER or MetaCyc_GI0T_2214_MONOMER or MetaCyc_GI0T_2326_MONOMER or MetaCyc_GI0T_2488_MONOMER | -
RXN66-478 | phytol + NAD(+) <=> phytenal: C20H38O + NADH(2-) + H(+) | intracellular | - | MetaCyc_GI0T_2896_MONOMER or MetaCyc_GI0T_2743_MONOMER or MetaCyc_GI0T_25_MONOMER or MetaCyc_GI0T_86_MONOMER or MetaCyc_GI0T_87_MONOMER or MetaCyc_GI0T_325_MONOMER or MetaCyc_GI0T_465_MONOMER or MetaCyc_GI0T_707_MONOMER or MetaCyc_GI0T_859_MONOMER or MetaCyc_GI0T_1272_MONOMER or MetaCyc_GI0T_1392_MONOMER or MetaCyc_GI0T_1564_MONOMER or MetaCyc_GI0T_2214_MONOMER or MetaCyc_GI0T_2326_MONOMER or MetaCyc_GI0T_2488_MONOMER | -
Dihydrolipoamide:NAD+ oxidoreductase | H(+) + NADH(2-) + lipoamide <=> (R)-dihydrolipoamide + NAD(+) | intracellular | 1.8.1.4 | MetaCyc_GI0T_768_MONOMER or MetaCyc_GI0T_1217_MONOMER | -
MNXR61444_i | H(+) + NADH(2-) + 3-oxo-fatty acyl-CoA(4-) <=> a (3S)-3-hydroxyacyl-CoA + NAD(+) | intracellular | 1.1.1.211, 1.1.1.35 | - | -
MNXR20333_i | H2O + a trans-2-enoyl-CoA <=> a (3S)-3-hydroxyacyl-CoA | intracellular | 4.2.1.17, 4.2.1.74 | - | -
MNXR20609_i | a (3R)-3-hydroxyacyl-CoA <=> a (3S)-3-hydroxyacyl-CoA | intracellular | 5.1.2.3 | - | -
MNXR20330_i | H(+) + NADH(2-) + a trans-2-enoyl-[acyl-carrier protein] <=> a 2,3,4-saturated fatty acyl-[acp] + NAD(+) | intracellular | 1.3.1.9 | - | -
MNXR36837_i | CO(2) + a 3-oxoacyl-[acp] + holo-[acyl-carrier protein] <=> a 2,3,4-saturated fatty acyl-[acp] + a malonyl-[acp] | intracellular | 2.3.1.41 | MetaCyc_GI0T_1175_MONOMER or MetaCyc_GI0T_1702_MONOMER | -
MNXR63931_i | a 1,2-diacylglycerol-3-phosphate + holo-[acyl-carrier protein] <=> 1-acyl-sn-glycerol 3-phosphate + a 2,3,4-saturated fatty acyl-[acp] | intracellular | 2.3.1.51 | - | -
acyl-ACP:sn-glycerol-3-phosphate 1-O-acyltransferase | sn-glycerol 3-phosphate(2-) + acyl-[acyl-carrier protein] <=> 1-acyl-sn-glycerol 3-phosphate + holo-[acyl-carrier protein] | intracellular | 2.3.1.15 | MetaCyc_GI0T_1703_MONOMER | -
acyl-ACP:1-acyl-sn-glycerol-3-phosphate 2-O-acyltransferase | a 1,2-diacylglycerol-3-phosphate + holo-[acyl-carrier protein] <=> 1-acyl-sn-glycerol 3-phosphate + acyl-[acyl-carrier protein] | intracellular | 2.3.1.51 | MetaCyc_GI0T_772_MONOMER or MetaCyc_GI0T_1081_MONOMER | -
RXN-13834 | acyl-[acyl-carrier protein] + 2 a reduced flavodoxin + 3 dioxygen <=> a pimelyl-[acp] + an n-alkanal + 2 an oxidized flavodoxin + 3 H2O + H(+) | intracellular | - | - | -
MNXR21513_i | H(+) + a pimelyl-[acp] + methanol <=> a pimelyl-[acp] methyl ester + H2O | intracellular | 3.1.1.85 | - | -
MNXR21512_i | H(+) + an enoylpimelyl-[acp] methyl ester + NADPH <=> a pimelyl-[acp] methyl ester + NADP(+) | intracellular | 1.3.1.10 | MetaCyc_GI0T_1130_MONOMER or MetaCyc_GI0T_1154_MONOMER or MetaCyc_GI0T_1516_MONOMER | -
MNXR24132_i | H(+) + a trans-Δ3-cis-Δ5-dodecenoyl-[acp] + NADPH <=> a cis-Δ5-dodecenoyl-[acp] + NADP(+) | intracellular | 1.3.1.10 | MetaCyc_GI0T_1130_MONOMER or MetaCyc_GI0T_1154_MONOMER or MetaCyc_GI0T_1516_MONOMER | -
MNXR37315_i | a 3-oxo-cis-Δ7-tetradecenoyl-[acp] + CO(2) + holo-[acyl-carrier protein] <=> a cis-Δ5-dodecenoyl-[acp] + a malonyl-[acp] | intracellular | 2.3.1.41 | - | -
MNXR62388_i | a 3-oxo-glutaryl-[acp] methyl ester + CoA + CO(2) <=> a malonyl-[acp] + malonyl-CoA methyl ester | intracellular | 2.3.1.180 | - | -
MNXR62017_i | H(+) + holo-[acyl-carrier protein] + malonyl-CoA <=> CoA + a malonyl-[acp] | intracellular | 2.3.1.39 | MetaCyc_GI0T_1178_MONOMER | -
MNXR37413_i | a 3-oxo-pimelyl-[acp] methyl ester + CO(2) + holo-[acyl-carrier protein] <=> a glutaryl-[acp] methyl ester + a malonyl-[acp] | intracellular | 2.3.1.41 | - | -
MNXR21508_i | H(+) + an enoylglutaryl-[acp] methyl ester + NADPH <=> a glutaryl-[acp] methyl ester + NADP(+) | intracellular | 1.3.1.10 | MetaCyc_GI0T_1130_MONOMER or MetaCyc_GI0T_1154_MONOMER or MetaCyc_GI0T_1516_MONOMER | -
RXN-14014 | (4S)-4-hydroxy-2,3,4,5-tetrahydro-(2S)-dipicolinate + NADPH + H(+) <=> (S)-2,3,4,5-tetrahydrodipicolinate(2-) + NADP(+) + H2O | intracellular | - | MetaCyc_GI0T_292_MONOMER | -
MNXR23868_i | H(+) + NADPH + a 3-oxo-octanoyl-[acp] <=> a (R)-3-hydroxyoctanoyl-[acp] + NADP(+) | intracellular | 1.1.1.100 | MetaCyc_GI0T_1177_MONOMER | -
MNXR64075_i | H(+) + a cis,cis-delta11,23-3-oxo-C42:2-[acp] + NADPH <=> a cis,cis-delta11,23-3-hydroxyC42:2-[acp] + NADP(+) | intracellular | 1.1.1.100 | MetaCyc_GI0T_1177_MONOMER | -
MNXR23932_i | H(+) + a 3-oxo-stearoyl-[acp] + NADPH <=> a (R)-3-hydroxystearoyl-[acp] + NADP(+) | intracellular | 1.1.1.100 | - | -
MNXR23933_i | a trans-octadec-2-enoyl-[acp] + H2O <=> a (R)-3-hydroxystearoyl-[acp] | intracellular | 4.2.1.59 | - | -
RXN3O-5293 | a stearoyl-[acp] + NADP(+) <=> a trans-octadec-2-enoyl-[acp] + NADPH + H(+) | intracellular | - | - | -
MNXR23934_i | H(+) + NADH(2-) + a trans-octadec-2-enoyl-[acp] <=> a stearoyl-[acp] + NAD(+) | intracellular | 1.3.1.9 | - | -
MNXR63775_i | H2O + a stearoyl-[acp] <=> H(+) + stearate + holo-[acyl-carrier protein] | intracellular | 3.1.2.14 | - | -
MNXR47463_i | CO(2) + an acetoacetyl-[acp] + holo-[acyl-carrier protein] <=> acetyl-[acyl-carrier protein] + a malonyl-[acp] | intracellular | 2.3.1.41 | MetaCyc_GI0T_1175_MONOMER or MetaCyc_GI0T_1702_MONOMER | -
MNXR19386_i | CoA + CO(2) + an acetoacetyl-[acp] <=> acetyl-CoA(4-) + a malonyl-[acp] | intracellular | 2.3.1.180 | MetaCyc_GI0T_1175_MONOMER or MetaCyc_GI0T_1702_MONOMER | -
MNXR24531_i | CoA + CO(2) + a 3-oxo-behenoyl-[acp] <=> icosanoyl-CoA(4-) + a malonyl-[acp] | intracellular | 2.3.1.41 | MetaCyc_GI0T_1175_MONOMER or MetaCyc_GI0T_1702_MONOMER | -
MNXR37931_i | a cis-Δ3-decenoyl-[acp] + a malonyl-[acp] <=> a 3-oxo-cis-Δ5-dodecenoyl-[acp] + CO(2) + holo-[acyl-carrier protein] | intracellular | - | MetaCyc_GI0T_1175_MONOMER or MetaCyc_GI0T_1702_MONOMER | -
MNXR24130_i | H(+) + a 3-oxo-cis-Δ5-dodecenoyl-[acp] + NADPH <=> a 3R-hydroxy cis Δ5-dodecenoyl-[acp] + NADP(+) | intracellular | 1.1.1.100 | MetaCyc_GI0T_1177_MONOMER | -
MNXR24131_i | a trans-Δ3-cis-Δ5-dodecenoyl-[acp] + H2O <=> a 3R-hydroxy cis Δ5-dodecenoyl-[acp] | intracellular | 4.2.1.59 | - | -
MNXR24442_i | NADPH + a 3-oxo-behenoyl-[acp] <=> NADP(+) + a (R)-3-hydroxybehenoyl-[acp] | intracellular | 1.1.1.100 | MetaCyc_GI0T_1177_MONOMER | -
MNXR64080_i | H(+) + a cis-delta5-3-oxo-C24:1-[acp] + NADPH <=> a cis-delta5-3-hydroxyC24:1-[acp] + NADP(+) | intracellular | 1.1.1.100 | - | -
MNXR23874_i | H(+) + NADPH + a 3-oxo-dodecanoyl-[acp] <=> a (R)-3-hydroxydodecanoyl-[acp] + NADP(+) | intracellular | 1.1.1.100 | MetaCyc_GI0T_1177_MONOMER | -
MNXR64011_i | H(+) + a cis,cis-delta13,31-3-oxo-C50:2-[acp] + NADPH <=> a cis,cis-delta13,31-3-hydroxy C50:2-[acp] + NADP(+) | intracellular | 1.1.1.100 | MetaCyc_GI0T_1177_MONOMER | -
MNXR64056_i | H(+) + a cis,cis-delta7,25-3-oxo-C44:2-[acp] + NADPH <=> a cis,cis-delta7,25-3-hydroxyC44:2-[acp] + NADP(+) | intracellular | 1.1.1.100 | MetaCyc_GI0T_1177_MONOMER | -
MNXR1262_i | H(+) + cobalt-precorrin-6A + NADPH <=> cobalt-precorrin-6B + NADP(+) | intracellular | - | MetaCyc_GI0T_1454_MONOMER | -
MNXR17541_i | H(+) + S-adenosyl-L-homocysteine + cobalt-precorrin-7 <=> S-adenosyl-L-methionine + cobalt-precorrin-6B | intracellular | 2.1.1.- | MetaCyc_GI0T_1453_MONOMER | -
MNXR1632_i | H(+) + S-adenosyl-L-homocysteine + ubiquinol-8 <=> S-adenosyl-L-methionine + 3-demethylubiquinol-8 | intracellular | 2.1.1.64 | MetaCyc_GI0T_1128_MONOMER | -
MNXR62055_i | H2O + 3-demethylubiquinol-8 + an oxidized electron acceptor <=> 5-methoxy-2-methyl-3-octaprenylhydroquinone + AH2 + dioxygen | intracellular | 1.14.-.- | MetaCyc_GI0T_1775_MONOMER | -
MNXR36762_i | H(+) + 5-methoxy-2-methyl-3-octaprenylhydroquinone + S-adenosyl-L-homocysteine <=> S-adenosyl-L-methionine + 6-methoxy-2-octaprenylhydroquinone | intracellular | 2.1.1.201 | MetaCyc_GI0T_1237_MONOMER | -
MNXR36761_i | H2O + NADP(+) + 6-methoxy-2-octaprenylhydroquinone <=> H(+) + 2-methoxy-6-(all-trans-octaprenyl)phenol + dioxygen + NADPH | intracellular | 1.14.13.- | MetaCyc_GI0T_1775_MONOMER | -
R09996 | dioxygen + dinitrogen <=> 2 nitric oxide | intracellular | - | - | -
MNXR62051_i | H2O + nitric oxide + ferricytochrome c <=> 2 H(+) + nitrite + a reduced c-type cytochrome | intracellular | 1.7.2.1 | MetaCyc_GI0T_1167_MONOMER | -
MNXR61976_i | H2O + 2 ferricytochrome c + hydroxylamine <=> 5 H(+) + nitrite + 2 a reduced c-type cytochrome | intracellular | 1.7.2.- | - | -
MNXR61471_i | 7 H(+) + nitrite + 6 a reduced c-type cytochrome <=> NH4(+) + 2 H2O + 6 ferricytochrome c | intracellular | 1.7.2.2 | MetaCyc_GI0T_1167_MONOMER | -
MNXR61915_i | 2 H2O + 2 ferricytochrome c <=> 2 a reduced c-type cytochrome + hydrogen peroxide | intracellular | 1.11.1.5 | MetaCyc_GI0T_803_MONOMER | -
MNXR61914_i | 2 H2O + 4 ferricytochrome c <=> 4 a reduced c-type cytochrome + dioxygen | intracellular | 1.9.3.1 | MetaCyc_GI0T_1685_MONOMER | -
MNXR63084_i | a reduced c-type cytochrome + an oxidized cytochrome c554 <=> a reduced cytochrome c554 + ferricytochrome c | intracellular | - | - | -
MNXR63083_i | 3 H(+) + a reduced c-type cytochrome + nitric oxide <=> ferricytochrome c + hydroxylamine | intracellular | 1.7.2.- | - | -
MNXR62554_i | H2O + 2 ferricytochrome c + dinitrogen <=> 2 H(+) + 2 a reduced c-type cytochrome + dinitrogen oxide | intracellular | 1.7.2.4 | - | -
MNXR62050_i | H2O + 2 ferricytochrome c + dinitrogen oxide <=> 2 H(+) + 2 a reduced c-type cytochrome + 2 nitric oxide | intracellular | 1.7.2.5 | - | -
MNXR22557_i | pyruvate + hydroxylamine <=> H2O + pyruvate oxime | intracellular | - | - | -
2-oxoglutarate:oxygen oxidoreductase (decarboxylating, ethylene-forming) | 2 H(+) + 2-oxoglutarate + dioxygen <=> 3 CO(2) + H2O + ethene | intracellular | 1.13.12.19 | - | -
MNXR62620_i | 2 CO(2) + methanethiol + ethene <=> 4-methylthio-2-oxobutanoate + hydroxyl | intracellular | - | - | -
MNXR62372_i | H(+) + 8-oxo-dGTP <=> dGTP(3-) + hydroxyl | intracellular | - | - | -
MNXR62371_i | H(+) + 8-oxo-GTP <=> GTP + hydroxyl | intracellular | - | - | -
MNXR62621_i | H(+) + Fe(2+) + hydrogen peroxide <=> Fe(3+) + H2O + hydroxyl | intracellular | - | - | -
MNXR22215_i | 2 Fe(2+) + 2 dioxygen <=> 2 Fe(3+) + 2 superoxide | intracellular | - | - | -
superoxide:superoxide oxidoreductase | 2 H(+) + 2 superoxide <=> hydrogen peroxide + dioxygen | intracellular | 1.15.1.1 | MetaCyc_GI0T_1746_MONOMER | -
MNXR22261_i | H(+) + 2-iminoacetate + hydrogen peroxide <=> glycine + dioxygen | intracellular | 1.4.3.19 | MetaCyc_GI0T_2503_MONOMER | -
MNXR61836_i | H(+) + glycine + succinyl-CoA <=> CoA + CO(2) + 5-aminolevulinate | intracellular | 2.3.1.37 | MetaCyc_GI0T_41_MONOMER | -
MNXR9219_i | 2 H(+) + S-adenosyl-L-methionine + cobalt-precorrin-7 <=> CO(2) + S-adenosyl-L-homocysteine + cobalt-precorrin-8x | intracellular | 2.1.1.196 | MetaCyc_GI0T_1453_MONOMER | -
MNXR37818_i | cobalt-precorrin-8x <=> cobyrinate | intracellular | - | MetaCyc_GI0T_1457_MONOMER | -
MNXR63614_i | 2 H2O + 2 ATP + 2 L-glutamine zwitterion + cobyrinate <=> 3 H(+) + 2 ADP + 2 L-glutamate + 2 phosphate + cob(II)yrinic acid a,c diamide(4-) | intracellular | 6.3.5.11 | MetaCyc_GI0T_2255_MONOMER | -
MNXR62101_i | 3 H(+) + flavin mononucleotide + 2 cob(I)yrinate a,c-diamide <=> FMNH2 + 2 cob(II)yrinic acid a,c diamide(4-) | intracellular | 1.16.8.1 | MetaCyc_GI0T_2251_MONOMER | -
MNXR55407_i | H(+) + butanal + H2O + flavin mononucleotide + HSO(3)(-) <=> FMNH2 + dioxygen + butane-1-sulfonate | intracellular | 1.14.14.5 | MetaCyc_GI0T_1418_MONOMER | -
MNXR55404_i | H(+) + H2O + glycolaldehyde + flavin mononucleotide + HSO(3)(-) <=> 2-hydroxyethane-1-sulfonate + FMNH2 + dioxygen | intracellular | 1.14.14.5 | MetaCyc_GI0T_1418_MONOMER | -
MNXR23444_i | H(+) + NADH(2-) + FMNH2 + dioxygen <=> 5,6-dimethylbenzimidazole + D-erythrose 4-phosphate(2-) + unknown + NAD(+) | intracellular | 1.14.99.40 | MetaCyc_GI0T_2251_MONOMER | -
acetyl-CoA:acetoin O-acetyltransferase | H(+) + NADH(2-) + acetyl-CoA(4-) + acetaldehyde <=> CoA + acetoin + NAD(+) | intracellular | 2.3.1.190 | MetaCyc_GI0T_594_MONOMER | -